One subsystem of 72361.9 (emmamglass/ProbioticsAndWomensHealth), a genome-scale metabolic model of Bacillus vallismortis: 3 reactions and 1 gene.
The model file names no subsystems; reactions are grouped by the subsystem or pathway that their identifiers have in BiGG, VMH, KEGG or MetaCyc, so a group may be only a fragment of its pathway.
The model names genes by KEGG entries, such as bst:GYO_3585. These are probably homologs, not this organism's own genes.

- (+)-7-Isojasmonic acid CoA + Acetyl-CoA <-> 3-Oxo-OPC4-CoA + CoA in the cytosol. rxn07689 (EC 2.3.1.16), encoded by bst:GYO_3585.
- OPC6-CoA + Acetyl-CoA <-> 3-Oxo-OPC8-CoA + CoA in the cytosol. rxn07681 (EC 2.3.1.16), encoded by bst:GYO_3585.
- OPC4-CoA + Acetyl-CoA <-> 3-Oxo-OPC6-CoA + CoA in the cytosol. rxn07685 (EC 2.3.1.16), encoded by bst:GYO_3585.

Subsystem: alpha-Linolenic acid metabolism